SRR9205562.asm1 (Gibbons-Lab/2021_microbiome_course_data): Propanoate metabolism
Organism: an organism or community that the file does not name
5 reactions and 4 genes.
The model file names no subsystems; reactions are grouped by the subsystem or pathway that their identifiers have in BiGG, VMH, KEGG or MetaCyc, so a group may be only a fragment of its pathway.

1. Acetyl-CoA synthase (propionate), EC 6.2.1.17
   ATP + CoA + Propionate (n-C3:0) => AMP + Propanoyl-CoA + Diphosphate  (cytosol)
   Genes: k141_93_408

2. PACPT_1
   CoA + Propionyladenylate <=> AMP + Propanoyl-CoA  (cytosol)
   Genes: k141_93_408

3. Propionyl-CoA carboxylase, EC 6.4.1.3
   ATP + Bicarbonate + Propanoyl-CoA => ADP + H+ + (S)-Methylmalonyl-CoA + Phosphate  (cytosol)
   Genes: k141_104_44 or k141_116_6 or k141_90_60

4. APAT_1
   ATP + Propionate (n-C3:0) <=> Propionyladenylate + Diphosphate  (cytosol)
   Genes: k141_93_408

5. (S)-Methylmalonate semialdehyde:NAD+ oxidoreductase (CoA-propanoylating), EC 1.2.1.27
   CoA + (S)-Methylmalonate semialdehyde + NAD+ => CO2 + NADH + Propanoyl-CoA  (cytosol)